phaeogem Ectocarpus sp2 MALE: tRNA charging
Organism: Ectocarpus
21 reactions and 97 genes.

1. ALANINE--TRNA-LIGASE-RXN
   a tRNAAla + L-alanine + ATP -> an L-alanyl-[tRNAAla] + diphosphate + AMP  (cytosol)
   Genes: (Ecto_sp2_M_contig7127_14138_1) or (Ecto_sp2_M_contig242_6736_1) or (Ecto_sp2_M_contig5368_11922_1) or (Ecto_sp2_M_contig715_14159_1) or (Ecto_sp2_M_contig3300_8709_1)

2. ARGININE--TRNA-LIGASE-RXN
   a tRNAArg + L-arginine + ATP -> an L-arginyl-[tRNAArg] + diphosphate + AMP  (cytosol)
   Genes: Ecto_sp2_M_contig4203_10239_1

3. ASPARAGINE--TRNA-LIGASE-RXN
   tRNAAsn + L-asparagine + ATP -> an L-asparaginyl-[tRNAAsn] + diphosphate + AMP  (cytosol)
   Genes: (Ecto_sp2_M_contig7127_14138_1) or (Ecto_sp2_M_contig1828_4860_1)

4. ASPARTATE--TRNA-LIGASE-RXN
   tRNAasp + L-aspartate + ATP -> an L-aspartyl-[tRNAasp] + diphosphate + AMP  (cytosol)
   Genes: (Ecto_sp2_M_contig1894_5093_1) or (Ecto_sp2_M_contig127_1969_1) or (Ecto_sp2_M_contig555_12173_1) or (Ecto_sp2_M_contig4597_10790_1) or (Ecto_sp2_M_contig5323_11864_1)

5. CYSTEINE--TRNA-LIGASE-RXN
   a tRNACys + L-cysteine + ATP -> an L-cysteinyl-[tRNACys] + diphosphate + AMP  (cytosol)
   Genes: (Ecto_sp2_M_contig6449_13344_1) or (Ecto_sp2_M_contig3839_9644_1) or (Ecto_sp2_M_contig5948_12703_1) or (Ecto_sp2_M_contig13951_2780_1) or (Ecto_sp2_M_contig3760_9512_1) or (Ecto_sp2_M_contig15732_3728_1) or (Ecto_sp2_M_contig9467_16375_1) or (Ecto_sp2_M_contig286_7786_1) or (Ecto_sp2_M_contig3839_9644_1 and Ecto_sp2_M_contig9467_16375_1) or (Ecto_sp2_M_contig11960_1500_1) or (Ecto_sp2_M_contig13951_2780_1 and Ecto_sp2_M_contig11960_1500_1) or (Ecto_sp2_M_contig416_10168_1) or (Ecto_sp2_M_contig12662_1938_1)

6. Glutamate--tRNA ligase (GLURS-RXN)
   a tRNAglu + L-glutamate + ATP -> an L-glutamyl-[tRNAGlu] + diphosphate + AMP  (cytosol)
   Genes: (Ecto_sp2_M_contig5948_12703_1) or (Ecto_sp2_M_contig6399_13271_1) or (Ecto_sp2_M_contig3410_8895_1) or (Ecto_sp2_M_contig515_11606_1) or (Ecto_sp2_M_contig8672_15658_1)

7. GlnRS (GLUTAMINE--TRNA-LIGASE-RXN)
   a tRNAGln + L-glutamine + ATP -> an L-glutaminyl-[tRNAGln] + diphosphate + AMP  (cytosol)
   Genes: (Ecto_sp2_M_contig178_4682_1) or (Ecto_sp2_M_contig5822_12533_1) or (Ecto_sp2_M_contig8619_15616_1) or (Ecto_sp2_M_contig5948_12703_1) or (Ecto_sp2_M_contig1662_4137_1) or (Ecto_sp2_M_contig13951_2780_1) or (Ecto_sp2_M_contig2837_7740_1) or (Ecto_sp2_M_contig13432_2449_1) or (Ecto_sp2_M_contig747_14486_1) or (Ecto_sp2_M_contig1662_4137_1 and Ecto_sp2_M_contig178_4682_1) or (Ecto_sp2_M_contig13432_2449_1 and Ecto_sp2_M_contig2837_7740_1 and Ecto_sp2_M_contig747_14486_1 and Ecto_sp2_M_contig8619_15616_1)

8. GLYCINE--TRNA-LIGASE-RXN
   a tRNAGly + glycine + ATP -> a glycyl-[tRNAGly] + diphosphate + AMP  (cytosol)
   Genes: (Ecto_sp2_M_contig333_8758_1) or (Ecto_sp2_M_contig2490_6925_1 and Ecto_sp2_M_contig2490_6926_1) or (Ecto_sp2_M_contig3330_8761_1) or (Ecto_sp2_M_contig2490_6926_1) or (Ecto_sp2_M_contig2490_6925_1)

9. HISTIDINE--TRNA-LIGASE-RXN
   a tRNAHis + L-histidine + ATP -> an L-histidyl-[tRNAHis] + diphosphate + AMP  (cytosol)
   Genes: (Ecto_sp2_M_contig488_11210_1) or (Ecto_sp2_M_contig2695_7443_1)

10. ISOLEUCINE--TRNA-LIGASE-RXN
   a tRNAIle + L-isoleucine + ATP -> an L-isoleucyl-[tRNAIle] + diphosphate + AMP  (cytosol)
   Genes: (Ecto_sp2_M_contig1434_3015_1) or (Ecto_sp2_M_contig4075_10046_1) or (Ecto_sp2_M_contig3943_9825_1) or (Ecto_sp2_M_contig7057_14064_1) or (Ecto_sp2_M_contig2097_5800_1) or (Ecto_sp2_M_contig5402_11967_1) or (Ecto_sp2_M_contig178_4681_1) or (Ecto_sp2_M_contig3943_9825_1 and Ecto_sp2_M_contig9540_16447_1) or (Ecto_sp2_M_contig3700_9409_1) or (Ecto_sp2_M_contig6906_13897_1) or (Ecto_sp2_M_contig9540_16448_1) or (Ecto_sp2_M_contig2853_7775_1)

11. L-leucine:tRNALeu ligase (AMP-forming) (LEUCINE--TRNA-LIGASE-RXN)
   a tRNALeu + L-leucine + ATP -> an L-leucyl-[tRNALeu] + diphosphate + AMP  (cytosol)
   Genes: (Ecto_sp2_M_contig1662_4137_1) or (Ecto_sp2_M_contig1100_797_1) or (Ecto_sp2_M_contig1662_4137_1 and Ecto_sp2_M_contig178_4682_1) or (Ecto_sp2_M_contig178_4682_1)

12. L-lysine-transfer RNA ligase (LYSINE--TRNA-LIGASE-RXN)
   L-lysine + a tRNALys + ATP -> an L-lysyl-[tRNALys] + diphosphate + AMP  (cytosol)
   Genes: (Ecto_sp2_M_contig481_11105_1) or (Ecto_sp2_M_contig8132_15125_1) or (Ecto_sp2_M_contig1482_3276_1) or (Ecto_sp2_M_contig3839_9644_1) or (Ecto_sp2_M_contig9467_16375_1) or (Ecto_sp2_M_contig10683_541_1) or (Ecto_sp2_M_contig3839_9644_1 and Ecto_sp2_M_contig9467_16375_1) or (Ecto_sp2_M_contig10683_540_1)

13. L-methionine:tRNAMet ligase (AMP-forming) (METHIONINE--TRNA-LIGASE-RXN)
   elongator tRNAMet + ATP + L-methionine -> an L-methionyl-[elongator tRNAMet] + diphosphate + AMP  (cytosol)
   Genes: (Ecto_sp2_M_contig21671_6035_1) or (Ecto_sp2_M_contig343_8928_1) or (Ecto_sp2_M_contig4538_10712_1) or (Ecto_sp2_M_contig824_15229_1) or (Ecto_sp2_M_contig11615_1231_1) or (Ecto_sp2_M_contig8672_15658_1) or (Ecto_sp2_M_contig8312_15303_1) or (Ecto_sp2_M_contig5792_12484_1) or (Ecto_sp2_M_contig2634_7297_1) or (Ecto_sp2_M_contig2117_5876_1)

14. L-phenylalanine:tRNAPhe ligase (AMP-forming) (PHENYLALANINE--TRNA-LIGASE-RXN)
   a tRNAPhe + L-phenylalanine + ATP -> an L-phenylalanyl-[tRNAPhe] + diphosphate + AMP  (cytosol)
   Genes: (Ecto_sp2_M_contig3693_9395_1) or (Ecto_sp2_M_contig4139_10137_1) or (Ecto_sp2_M_contig1089_696_1) or (Ecto_sp2_M_contig2034_5571_1) or (Ecto_sp2_M_contig1187_1422_1)

15. L-proline:tRNAPro ligase (AMP-forming) (PROLINE--TRNA-LIGASE-RXN)
   a tRNAPro + L-proline + ATP -> an L-prolyl-[tRNAPro] + diphosphate + AMP  (cytosol)
   Genes: (Ecto_sp2_M_contig3410_8895_1) or (Ecto_sp2_M_contig4538_10712_1) or (Ecto_sp2_M_contig8672_15658_1) or (Ecto_sp2_M_contig6352_13204_1) or (Ecto_sp2_M_contig515_11606_1) or (Ecto_sp2_M_contig6399_13271_1)

16. RXN-16165
   initiator tRNAMet + L-methionine + ATP -> an L-methionyl-[initiator tRNAMet] + diphosphate + AMP  (cytosol)
   Genes: (Ecto_sp2_M_contig21671_6035_1) or (Ecto_sp2_M_contig343_8928_1) or (Ecto_sp2_M_contig11615_1231_1) or (Ecto_sp2_M_contig824_15229_1) or (Ecto_sp2_M_contig4538_10712_1) or (Ecto_sp2_M_contig8672_15658_1) or (Ecto_sp2_M_contig2117_5876_1) or (Ecto_sp2_M_contig2634_7297_1) or (Ecto_sp2_M_contig8312_15303_1) or (Ecto_sp2_M_contig5792_12484_1)

17. L-serine:tRNASer ligase (AMP-forming) (SERINE--TRNA-LIGASE-RXN)
   a tRNAser + L-serine + ATP -> an L-seryl-[tRNAser] + diphosphate + AMP  (cytosol)
   Genes: (Ecto_sp2_M_contig3760_9512_1) or (Ecto_sp2_M_contig3839_9644_1) or (Ecto_sp2_M_contig1265_1930_1) or (Ecto_sp2_M_contig9576_16477_1) or (Ecto_sp2_M_contig3839_9644_1 and Ecto_sp2_M_contig9467_16375_1) or (Ecto_sp2_M_contig9467_16375_1) or (Ecto_sp2_M_contig5242_11746_1)

18. L-threonine:tRNAThr ligase (AMP-forming) (THREONINE--TRNA-LIGASE-RXN)
   a tRNAThr + L-threonine + ATP -> an L-threonyl-[tRNAThr] + diphosphate + AMP  (cytosol)
   Genes: (Ecto_sp2_M_contig6868_13848_1) or (Ecto_sp2_M_contig3839_9644_1 and Ecto_sp2_M_contig9467_16375_1) or (Ecto_sp2_M_contig3760_9512_1) or (Ecto_sp2_M_contig2826_7718_1) or (Ecto_sp2_M_contig8152_15140_1) or (Ecto_sp2_M_contig2110_5862_1) or (Ecto_sp2_M_contig15751_3738_1) or (Ecto_sp2_M_contig3839_9644_1) or (Ecto_sp2_M_contig9467_16375_1)

19. L-tryptophan-tRNATrp ligase (AMP-forming) (TRYPTOPHAN--TRNA-LIGASE-RXN)
   L-tryptophan + a tRNATrp + ATP -> AMP + diphosphate + an L-tryptophanyl-[tRNATrp]  (cytosol)
   Genes: (Ecto_sp2_M_contig5199_11676_1) or (Ecto_sp2_M_contig1151_1160_1) or (Ecto_sp2_M_contig2149_5969_1) or (Ecto_sp2_M_contig442_10549_1)

20. L-tyrosine:tRNATyr ligase (AMP-forming) (TYROSINE--TRNA-LIGASE-RXN)
   a tRNATyr + L-tyrosine + ATP -> an L-tyrosyl-[tRNATyr] + diphosphate + AMP  (cytosol)
   Genes: (Ecto_sp2_M_contig8312_15303_1) or (Ecto_sp2_M_contig3043_8216_1) or (Ecto_sp2_M_contig5792_12484_1) or (Ecto_sp2_M_contig6865_13845_1) or (Ecto_sp2_M_contig2117_5876_1) or (Ecto_sp2_M_contig3760_9512_1) or (Ecto_sp2_M_contig3839_9644_1 and Ecto_sp2_M_contig9467_16375_1) or (Ecto_sp2_M_contig3839_9644_1) or (Ecto_sp2_M_contig92_16142_1) or (Ecto_sp2_M_contig4_9910_1 and Ecto_sp2_M_contig4362_10450_1) or (Ecto_sp2_M_contig9467_16375_1)

21. L-valine:tRNAVal ligase (AMP-forming) (VALINE--TRNA-LIGASE-RXN)
   a tRNAVal + L-valine + ATP -> an L-valyl-[tRNAVal] + diphosphate + AMP  (cytosol)
   Genes: (Ecto_sp2_M_contig1719_4399_1) or (Ecto_sp2_M_contig2226_6233_1) or (Ecto_sp2_M_contig1662_4137_1) or (Ecto_sp2_M_contig6865_13845_1) or (Ecto_sp2_M_contig5155_11616_1) or (Ecto_sp2_M_contig242_6736_1) or (Ecto_sp2_M_contig3760_9512_1) or (Ecto_sp2_M_contig3839_9644_1) or (Ecto_sp2_M_contig9467_16375_1) or (Ecto_sp2_M_contig8049_15047_1) or (Ecto_sp2_M_contig10038_50_1) or (Ecto_sp2_M_contig358_9197_1) or (Ecto_sp2_M_contig10263_231_1) or (Ecto_sp2_M_contig178_4682_1) or (Ecto_sp2_M_contig1662_4137_1 and Ecto_sp2_M_contig178_4682_1) or (Ecto_sp2_M_contig3839_9644_1 and Ecto_sp2_M_contig9467_16375_1) or (Ecto_sp2_M_contig10263_231_1 and Ecto_sp2_M_contig10038_50_1)